Path2Models BMID000000140821: Novobiocin biosynthesis
Organism: Alkaliphilus oremlandii (strain OhILAs)
1 reaction and 3 genes.
The model assigns no subsystems; reactions are grouped by the KEGG pathway of their KEGG reaction, so a group may be only a fragment of its pathway. Arrows are two-way because the pipeline did not curate directions.

reaction | equation | compartment | EC | gene rule | PMID
L-tyrosine:2-oxoglutarate aminotransferase | 2-oxoglutarate + L-tyrosine zwitterion <=> 3-(4-hydroxyphenyl)pyruvate + L-glutamate | intracellular | 2.6.1.1, 2.6.1.5, 2.6.1.57, 2.6.1.9 | Clos_0851 or Clos_1546 or Clos_0073 | -

Genes: Clos_0851, Clos_1546, Clos_0073